butanol and isobutanol biosynthesis (engineered) in an organism or community that the file does not name
Subsystem of Rectum.out.p_ctg.gfa.seq.fa.len.circular.fa.122 (ParkinsonLab/ChickenGIT_modeling), a genome-scale metabolic model of an organism or community that the file does not name. It holds 17 reactions and 2 genes.

1. Ethanol:NAD+ oxidoreductase (rxn00543_c0), EC 1.1.1.1
   NAD + Ethanol <-> H+ + NADH + Acetaldehyde  (cytosol)
   Genes: Rectum_out_p_ctg_gfa_seq_fa_len_circular_203607_206210

2. Glycerol:NAD+ oxidoreductase (rxn00763_c0), EC 1.1.1.1
   NAD + Glycerol <-> H+ + NADH + D-Glyceraldehyde  (cytosol)
   Genes: Rectum_out_p_ctg_gfa_seq_fa_len_circular_203607_206210

3. Retinol:NAD+ oxidoreductase (rxn01530_c0), EC 1.1.1.1
   NAD + Retinol <-> H+ + NADH + Retinal  (cytosol)
   Genes: Rectum_out_p_ctg_gfa_seq_fa_len_circular_203607_206210

4. Propane-1,3-diol:NAD+ 1-oxidoreductase (rxn01710_c0), EC 1.1.1.1
   H+ + NADH + Propanal <-> NAD + Optal  (cytosol)
   Genes: Rectum_out_p_ctg_gfa_seq_fa_len_circular_1017772_1016630 or Rectum_out_p_ctg_gfa_seq_fa_len_circular_203607_206210

5. Phenylethylalcohol:NAD+ oxidoreductase (rxn01902_c0), EC 1.1.1.1
   NAD + 2-phenylethanol <-> H+ + NADH + alpha-Tolualdehyde  (cytosol)
   Genes: Rectum_out_p_ctg_gfa_seq_fa_len_circular_203607_206210

6. 4-Hydroxyphenylethanol:NAD+ oxidoreductase (rxn02996_c0), EC 1.1.1.1
   NAD + Tyrosol <-> H+ + NADH + 4-Hydroxyphenylacetaldehyde  (cytosol)
   Genes: Rectum_out_p_ctg_gfa_seq_fa_len_circular_203607_206210

7. rxn03282 (rxn03282_c0), EC 1.1.1.1
   NAD + 5beta-Cholestane-3alpha,7alpha,26-triol <-> H+ + NADH + 3alpha,7alpha-Dihydroxy-5beta-cholestan-26-al  (cytosol)
   Genes: Rectum_out_p_ctg_gfa_seq_fa_len_circular_203607_206210

8. 3,4-Dihydroxyphenylethyleneglycol:NAD+ oxidoreductase (rxn03333_c0), EC 1.1.1.1
   NAD + 3,4-Dihydroxyphenylethyleneglycol <-> H+ + NADH + 3,4-Dihydroxymandelaldehyde  (cytosol)
   Genes: Rectum_out_p_ctg_gfa_seq_fa_len_circular_203607_206210

9. 3-Methylbutanol:NAD(P) oxidoreductase (rxn03955_c0), EC 1.1.1.1
   NAD + Isoamyl alcohol <-> H+ + NADH + 3-Methylbutanal  (cytosol)
   Genes: Rectum_out_p_ctg_gfa_seq_fa_len_circular_203607_206210

10. 1-hydroxymethylnaphthalene:NAD+ oxidoreductase (rxn04726_c0), EC 1.1.1.1
   NAD + 1-Naphthalenemethanol <-> H+ + NADH + 1-Naphthaldehyde  (cytosol)
   Genes: Rectum_out_p_ctg_gfa_seq_fa_len_circular_203607_206210

11. (2-naphthyl)methanol:NAD+ oxidoreductase (rxn04736_c0), EC 1.1.1.1
   NAD + (2-Naphthyl)methanol <-> H+ + NADH + 2-Naphthaldehyde  (cytosol)
   Genes: Rectum_out_p_ctg_gfa_seq_fa_len_circular_203607_206210

12. Trichloroethanol:NAD+ oxidoreductase (rxn04908_c0), EC 1.1.1.1
   H+ + NADH + Chloral hydrate -> H2O + NAD + Trichloroethanol  (cytosol)
   Genes: Rectum_out_p_ctg_gfa_seq_fa_len_circular_203607_206210

13. alcophosphamide:NAD+ oxidoreductase (rxn11809_c0), EC 1.1.1.1
   H+ + NADH + Aldophosphamide <-> NAD + Alcophosphamide  (cytosol)
   Genes: Rectum_out_p_ctg_gfa_seq_fa_len_circular_203607_206210

14. 2-phenyl-1,3-propanediol monocarbamate:NAD+ oxidoreductase (rxn11834_c0), EC 1.1.1.1
   NAD + 2-Phenyl-1,3-propanediol monocarbamate <-> H+ + NADH + 3-Carbamoyl-2-phenylpropionaldehyde  (cytosol)
   Genes: Rectum_out_p_ctg_gfa_seq_fa_len_circular_203607_206210

15. 4-hydroxy-5-phenyltetrahydro-1,3-oxazin-2-one:NAD+ oxidoreductase (rxn11838_c0), EC 1.1.1.1
   NAD + 4-Hydroxy-5-phenyltetrahydro-1,3-oxazin-2-one <-> H+ + NADH + 5-Phenyl-1,3-oxazinane-2,4-dione  (cytosol)
   Genes: Rectum_out_p_ctg_gfa_seq_fa_len_circular_203607_206210

16. trans-3-Chloro-2-propene-1-ol:NAD+ oxidoreductase (rxn14054_c0), EC 1.1.1.1
   NAD + trans-3-Chloro-2-propene-1-ol <-> H+ + NADH + 3-Chloroallyl aldehyde  (cytosol)
   Genes: Rectum_out_p_ctg_gfa_seq_fa_len_circular_203607_206210

17. cis-3-Chloro-2-propene-1-ol:NAD+ oxidoreductase (rxn14089_c0), EC 1.1.1.1
   NAD + cis-3-Chloro-2-propene-1-ol <-> H+ + NADH + cis-3-Chloroallyl aldehyde  (cytosol)
   Genes: Rectum_out_p_ctg_gfa_seq_fa_len_circular_203607_206210